1262825.0 (lanl/friendlyNets): Porphyrin and chlorophyll metabolism
Organism: Clostridium sp. CAG:590
16 reactions and 7 genes.
The model file names no subsystems; reactions are grouped by the subsystem or pathway that their identifiers have in BiGG, VMH, KEGG or MetaCyc, so a group may be only a fragment of its pathway.

reaction | equation | compartment | EC | gene rule | PMID
rxn00029_c0: 5-aminolevulinate hydro-lyase (adding 5-aminolevulinate and cyclizing; porphobilinogen-forming) | 2 5-Aminolevulinate -> 2 H2O + H+ + Porphobilinogen | cytosol | 4.2.1.24 | CCX89618.1 | -
rxn00060_c0: porphobilinogen:(4-[2-carboxyethyl]-3-[carboxymethyl]pyrrol-2-yl)methyltransferase (hydrolysing) | 4 Porphobilinogen + H2O -> Hydroxymethylbilane + 4 NH3 | cytosol | 2.5.1.61, 4.3.1.8 | CCX89620.1 | -
rxn02264_c0: Hydroxymethylbilane hydro-lyase(cyclizing) | Hydroxymethylbilane -> H2O + UroporphyrinogenIII | cytosol | 4.2.1.75 | - | -
rxn02774_c0: S-Adenosyl-L-methionine:uroporphyrin-III C-methyltransferase | Precorrin 2 + NAD <-> Sirohydrochlorin + NADH + 2 H+ | cytosol | 1.3.1.76 | CCX89621.1 | -
rxn02056_c0: S-Adenosyl-L-methionine:uroporphyrin-III C-methyltransferase | Siroheme + 2 H+ <-> Sirohydrochlorin + Fe2+ | cytosol | 4.99.1.4 | CCX89621.1 | -
rxn04385_c0: L-threonine-O-3-phosphate carboxy-lyase | L-Threonine phosphate + H+ -> (R)-1-Aminopropan-2-yl phosphate + CO2 | cytosol | 4.1.1.81 | CCX88686.1 | -
rxn01629_c0: (S)-4-Amino-5-oxopentanoate 4,5-aminomutase | 5-Aminolevulinate <-> L-Glutamate1-semialdehyde | cytosol | 5.4.3.8 | CCX89617.1 | -
rxn06591_c0: L-glutamate-semialdehyde: NADP+ oxidoreductase(L-glutamyl-tRNA(Glu)-forming) | NADPH + H+ + L-Glutamyl-tRNA-Glu <-> NADP + L-Glutamate1-semialdehyde + tRNA-Glu | cytosol | 1.2.1.70 | CCX89622.1 | -
rxn06937_c0: L-Glutamate:tRNA(Glu) ligase (AMP-forming) | tRNA-Glu + ATP + L-Glutamate -> L-Glutamyl-tRNA-Glu + PPi + AMP + H+ | cytosol | 6.1.1.17, 6.1.1.24 | CCX89252.1 or CCX89252.1 | -
rxn05029_c0: ATP:cobinamide Cobeta-adenosyltransferase | ATP + H+ + Cobinamide -> Triphosphate + Adenosyl cobinamide | cytosol | 2.5.1.17 | - | -
rxn03536_c0: Adenosyl cobinamide kinase | Adenosyl cobinamide + ATP -> Adenosyl cobinamide phosphate + ADP + H+ | cytosol | 2.7.1.156 | - | -
rxn03537_c0: Adenosyl cobinamide phosphate guanyltransferase | GTP + Adenosyl cobinamide phosphate -> Adenosylcobinamide-GDP + PPi + H+ | cytosol | 2.7.7.62 | - | -
rxn03538_c0: Adenosylcobalamin 5'-phosphate synthase | alpha-Ribazole + Adenosylcobinamide-GDP -> H+ + GMP + Calomide | cytosol | 2.7.8.26 | - | -
rxn02897_c0: Nicotinate-nucleotide:dimethylbenzimidazole phospho-D-ribosyltransferase | Nicotinate ribonucleotide + Dimethylbenzimidazole -> H+ + Niacin + alpha-Ribazole 5'-phosphate | cytosol | 2.4.2.21 | - | -
rxn03150_c0: alpha-ribazole 5-phosphate phosphatase | alpha-Ribazole 5'-phosphate + H2O -> alpha-Ribazole + Phosphate | cytosol | 3.1.3.73 | - | -
rxn15939_c0: 7(1)-hydroxychlorophyll-a:NAD+ oxidoreductase | NAD + 7(1)-Hydroxychlorophyll a -> NADH + H+ + Chlorophyll b | cytosol | 1.1.1.294 | - | -

Genes: CCX89620.1, CCX89252.1, CCX89618.1, CCX89621.1, CCX88686.1, CCX89617.1, CCX89622.1